SLIME pseudo reaction in Arabidopsis thaliana (part 1 of 2)
Subsystem of Model Exported from COBRA Toolbox (emilpaulitz/PCM), a genome-scale metabolic model of Arabidopsis thaliana. It holds 210 reactions.

1. SLIME reaction
   [FA0101] FA 16:0 [outerChloroplastEnvelopeMembrane] -> FA 16:0 chain [chloroplast] + fatty acid backbone [chloroplast]

2. SLIME reaction [lipid pseudoreaction - chain]
   FA 16:0 chain + FA 16:1(7Z) chain + FA 16:2(7Z,10Z) chain + FA 16:3(7Z,10Z,13Z) chain + FA 18:0 chain + FA 18:1(9Z) chain + FA 18:2(9Z,12Z) chain + FA 18:3(9Z,12Z,15Z) chain + Chlorophyll-a chain + Chlorophyll-b chain + Phytyl chain -> Lipid chain  (chloroplast)

3. SLIME reaction [merge]
   Lipid backbone + Lipid chain -> Lipid  (chloroplast)

4. SLIME reaction [lipid pseudoreaction - backbone]
   CDP-DG C34 backbone + Chlorophyll backbone + DG backbone + DGDG backbone + fatty acid backbone + LPA backbone + MGDG backbone + MGMG backbone + PA backbone + PC backbone + PG backbone + PGP backbone + SQDG backbone + TG backbone -> Lipid backbone  (chloroplast)

5. SLIME reaction
   [FA0101] FA 18:0 [outerChloroplastEnvelopeMembrane] -> FA 18:0 chain [chloroplast] + fatty acid backbone [chloroplast]

6. SLIME reaction
   [FA0101] FA 18:1(9Z) [outerChloroplastEnvelopeMembrane] -> FA 18:1(9Z) chain [chloroplast] + fatty acid backbone [chloroplast]

7. SLIME reaction
   [GL0201] DG(16:0/16:0) [chloroplastMembrane] -> 2 FA 16:0 chain [chloroplast] + DG backbone [chloroplast]

8. SLIME reaction
   DG backbone + DG backbone + DG backbone -> DG backbone  (chloroplast)

9. SLIME reaction
   [GL0201] DG(18:1(9Z)/16:0), prokaryotic [chloroplastMembrane] -> FA 16:0 chain [chloroplast] + FA 18:1(9Z) chain [chloroplast] + DG backbone [chloroplast]

10. SLIME reaction
   [GP1005] LPA(16:0/0:0) [chloroplastMembrane] -> FA 16:0 chain [chloroplast] + LPA backbone [chloroplast]

11. SLIME reaction
   [GP1005] LPA(18:1(9Z)/0:0), prokaryotic [chloroplastMembrane] -> FA 18:1(9Z) chain [chloroplast] + LPA backbone [chloroplast]

12. SLIME reaction
   [GP1001] PA(16:0/16:0) [chloroplastMembrane] -> 2 FA 16:0 chain [chloroplast] + PA backbone [chloroplast]

13. SLIME reaction
   PA backbone + PA backbone + PA backbone -> PA backbone  (chloroplast)

14. SLIME reaction
   [GP1001] PA(18:1(9Z)/16:0), prokaryotic [chloroplastMembrane] -> FA 16:0 chain [chloroplast] + FA 18:1(9Z) chain [chloroplast] + PA backbone [chloroplast]

15. SLIME reaction
   [GP0101] PC(16:0/18:2(9Z,12Z)) [outerChloroplastEnvelopeMembrane] -> FA 16:0 chain [chloroplast] + FA 18:2(9Z,12Z) chain [chloroplast] + PC backbone [chloroplast]

16. SLIME reaction
   PC backbone + PC backbone -> PC backbone  (chloroplast)

17. SLIME reaction
   [GP0101] PC(18:1(9Z)_18:2(9Z,12Z)) [outerChloroplastEnvelopeMembrane] -> FA 18:1(9Z) chain [chloroplast] + FA 18:2(9Z,12Z) chain [chloroplast] + PC backbone [chloroplast]

18. SLIME reaction
   [GP0101] PC(18:2(9Z,12Z)/18:2(9Z,12Z)) [outerChloroplastEnvelopeMembrane] -> 2 FA 18:2(9Z,12Z) chain [chloroplast] + PC backbone [chloroplast]

19. SLIME reaction
   [GP1001] PA(16:0/18:2(9Z,12Z)), eukaryotic [chloroplastMembrane] -> FA 16:0 chain [chloroplast] + FA 18:2(9Z,12Z) chain [chloroplast] + PA backbone [chloroplast]

20. SLIME reaction
   [GP1001] PA(18:1(9Z)_18:2(9Z,12Z)) [chloroplastMembrane] -> FA 18:1(9Z) chain [chloroplast] + FA 18:2(9Z,12Z) chain [chloroplast] + PA backbone [chloroplast]

21. SLIME reaction
   [GP1001] PA(18:2(9Z,12Z)/18:2(9Z,12Z)) [chloroplastMembrane] -> 2 FA 18:2(9Z,12Z) chain [chloroplast] + PA backbone [chloroplast]

22. SLIME reaction
   [GL0201] DG(16:0/18:2(9Z,12Z)), eukaryotic [chloroplastMembrane] -> FA 16:0 chain [chloroplast] + FA 18:2(9Z,12Z) chain [chloroplast] + DG backbone [chloroplast]

23. SLIME reaction
   [GL0201] DG(18:1(9Z)_18:2(9Z,12Z)) [chloroplastMembrane] -> FA 18:1(9Z) chain [chloroplast] + FA 18:2(9Z,12Z) chain [chloroplast] + DG backbone [chloroplast]

24. SLIME reaction
   [GL0201] DG(18:2(9Z,12Z)/18:2(9Z,12Z)) [chloroplastMembrane] -> 2 FA 18:2(9Z,12Z) chain [chloroplast] + DG backbone [chloroplast]

25. SLIME reaction
   [GL0501] MGDG(16:0/16:0) [chloroplastMembrane] -> 2 FA 16:0 chain [chloroplast] + MGDG C32 backbone [chloroplast]

26. SLIME reaction
   MGDG C32 backbone + MGDG C34 backbone + MGDG C36 backbone -> MGDG backbone  (chloroplast)

27. SLIME reaction
   [GL0501] MGDG(16:0/16:1(7Z)) [chloroplastMembrane] -> FA 16:0 chain [chloroplast] + FA 16:1(7Z) chain [chloroplast] + MGDG C32 backbone [chloroplast]

28. SLIME reaction
   [GL0501] MGDG(16:1(7Z)/16:1(7Z)) [chloroplastMembrane] -> 2 FA 16:1(7Z) chain [chloroplast] + MGDG C32 backbone [chloroplast]

29. SLIME reaction
   [GL0501] MGDG(16:0/16:2(7Z,10Z)) [chloroplastMembrane] -> FA 16:0 chain [chloroplast] + FA 16:2(7Z,10Z) chain [chloroplast] + MGDG C32 backbone [chloroplast]

30. SLIME reaction
   [GL0501] MGDG(16:1(7Z)/16:2(7Z,10Z)) [chloroplastMembrane] -> FA 16:1(7Z) chain [chloroplast] + FA 16:2(7Z,10Z) chain [chloroplast] + MGDG C32 backbone [chloroplast]

31. SLIME reaction
   [GL0501] MGDG(16:0/16:3(7Z,10Z,13Z)) [chloroplastMembrane] -> FA 16:0 chain [chloroplast] + FA 16:3(7Z,10Z,13Z) chain [chloroplast] + MGDG C32 backbone [chloroplast]

32. SLIME reaction
   [GL0501] MGDG(16:2(7Z,10Z)/16:2(7Z,10Z)) [chloroplastMembrane] -> 2 FA 16:2(7Z,10Z) chain [chloroplast] + MGDG C32 backbone [chloroplast]

33. SLIME reaction
   [GL0501] MGDG(16:2(7Z,10Z)/16:3(7Z,10Z,13Z)) [chloroplastMembrane] -> FA 16:2(7Z,10Z) chain [chloroplast] + FA 16:3(7Z,10Z,13Z) chain [chloroplast] + MGDG C32 backbone [chloroplast]

34. SLIME reaction
   [GL0501] MGDG(18:1(9Z)/16:0), prokaryotic [chloroplastMembrane] -> FA 16:0 chain [chloroplast] + FA 18:1(9Z) chain [chloroplast] + MGDG C34 backbone [chloroplast]

35. SLIME reaction
   [GL0501] MGDG(18:1(9Z)/16:1(7Z)), prokaryotic [chloroplastMembrane] -> FA 16:1(7Z) chain [chloroplast] + FA 18:1(9Z) chain [chloroplast] + MGDG C34 backbone [chloroplast]

36. SLIME reaction
   [GL0501] MGDG(18:0/16:2(7Z,10Z)), prokaryotic [chloroplastMembrane] -> FA 16:2(7Z,10Z) chain [chloroplast] + FA 18:0 chain [chloroplast] + MGDG C34 backbone [chloroplast]

37. SLIME reaction
   [GL0501] MGDG(18:2(9Z,12Z)/16:1(7Z)), prokaryotic [chloroplastMembrane] -> FA 16:1(7Z) chain [chloroplast] + FA 18:2(9Z,12Z) chain [chloroplast] + MGDG C34 backbone [chloroplast]

38. SLIME reaction
   [GL0501] MGDG(18:1(9Z)/16:2(7Z,10Z)), prokaryotic [chloroplastMembrane] -> FA 16:2(7Z,10Z) chain [chloroplast] + FA 18:1(9Z) chain [chloroplast] + MGDG C34 backbone [chloroplast]

39. SLIME reaction
   [GL0501] MGDG(18:0/16:3(7Z,10Z,13Z)), prokaryotic [chloroplastMembrane] -> FA 16:3(7Z,10Z,13Z) chain [chloroplast] + FA 18:0 chain [chloroplast] + MGDG C34 backbone [chloroplast]

40. SLIME reaction
   [GL0501] MGDG(18:2(9Z,12Z)/16:2(7Z,10Z)), prokaryotic [chloroplastMembrane] -> FA 16:2(7Z,10Z) chain [chloroplast] + FA 18:2(9Z,12Z) chain [chloroplast] + MGDG C34 backbone [chloroplast]

41. SLIME reaction
   [GL0501] MGDG(18:1(9Z)/16:3(7Z,10Z,13Z)), prokaryotic [chloroplastMembrane] -> FA 16:3(7Z,10Z,13Z) chain [chloroplast] + FA 18:1(9Z) chain [chloroplast] + MGDG C34 backbone [chloroplast]

42. SLIME reaction
   [GL0501] MGDG(18:2(9Z,12Z)/16:3(7Z,10Z,13Z)), prokaryotic [chloroplastMembrane] -> FA 16:3(7Z,10Z,13Z) chain [chloroplast] + FA 18:2(9Z,12Z) chain [chloroplast] + MGDG C34 backbone [chloroplast]

43. SLIME reaction
   [GL0501] MGDG(18:3(9Z,12Z,15Z)/16:2(7Z,10Z)), prokaryotic [chloroplastMembrane] -> FA 16:2(7Z,10Z) chain [chloroplast] + FA 18:3(9Z,12Z,15Z) chain [chloroplast] + MGDG C34 backbone [chloroplast]

44. SLIME reaction
   [GL0501] MGDG(18:3(9Z,12Z,15Z)/16:3(7Z,10Z,13Z)), prokaryotic [chloroplastMembrane] -> FA 16:3(7Z,10Z,13Z) chain [chloroplast] + FA 18:3(9Z,12Z,15Z) chain [chloroplast] + MGDG C34 backbone [chloroplast]

45. SLIME reaction
   [GL0501] MGDG(18:0/18:2(9Z,12Z)) [chloroplastMembrane] -> FA 18:0 chain [chloroplast] + FA 18:2(9Z,12Z) chain [chloroplast] + MGDG C36 backbone [chloroplast]

46. SLIME reaction
   [GL0501] MGDG(18:0/18:3(9Z,12Z,15Z)) [chloroplastMembrane] -> FA 18:0 chain [chloroplast] + FA 18:3(9Z,12Z,15Z) chain [chloroplast] + MGDG C36 backbone [chloroplast]

47. SLIME reaction
   [GL0501] MGDG(18:1(9Z)/18:2(9Z,12Z)) [chloroplastMembrane] -> FA 18:1(9Z) chain [chloroplast] + FA 18:2(9Z,12Z) chain [chloroplast] + MGDG C36 backbone [chloroplast]

48. SLIME reaction
   [GL0501] MGDG(18:1(9Z)/18:3(9Z,12Z,15Z)) [chloroplastMembrane] -> FA 18:1(9Z) chain [chloroplast] + FA 18:3(9Z,12Z,15Z) chain [chloroplast] + MGDG C36 backbone [chloroplast]

49. SLIME reaction
   [GL0501] MGDG(18:2(9Z,12Z)/18:2(9Z,12Z)) [chloroplastMembrane] -> 2 FA 18:2(9Z,12Z) chain [chloroplast] + MGDG C36 backbone [chloroplast]

50. SLIME reaction
   [GL0501] MGDG(18:2(9Z,12Z)_18:3(9Z,12Z,15Z)) [chloroplastMembrane] -> FA 18:2(9Z,12Z) chain [chloroplast] + FA 18:3(9Z,12Z,15Z) chain [chloroplast] + MGDG C36 backbone [chloroplast]

51. SLIME reaction
   [GL0501] MGDG(18:3(9Z,12Z,15Z)/18:3(9Z,12Z,15Z)) [chloroplastMembrane] -> 2 FA 18:3(9Z,12Z,15Z) chain [chloroplast] + MGDG C36 backbone [chloroplast]

52. SLIME reaction
   [GL0501] MGDG(16:0/18:2(9Z,12Z)), eukaryotic [chloroplastMembrane] -> FA 16:0 chain [chloroplast] + FA 18:2(9Z,12Z) chain [chloroplast] + MGDG C34 backbone [chloroplast]

53. SLIME reaction
   [GL0501] MGDG(16:0/18:3(9Z,12Z,15Z)), eukaryotic [chloroplastMembrane] -> FA 16:0 chain [chloroplast] + FA 18:3(9Z,12Z,15Z) chain [chloroplast] + MGDG C34 backbone [chloroplast]

54. SLIME reaction
   [GL0501] DGDG(16:0/16:0) [chloroplastMembrane] -> 2 FA 16:0 chain [chloroplast] + DGDG C32 backbone [chloroplast]

55. SLIME reaction
   DGDG C32 backbone + DGDG C34 backbone + DGDG C36 backbone -> DGDG backbone  (chloroplast)

56. SLIME reaction
   [GL0501] DGDG(16:0_16:1(7Z)) [chloroplastMembrane] -> FA 16:0 chain [chloroplast] + FA 16:1(7Z) chain [chloroplast] + DGDG C32 backbone [chloroplast]

57. SLIME reaction
   [GL0501] DGDG(16:1(7Z)/16:1(7Z)) [chloroplastMembrane] -> 2 FA 16:1(7Z) chain [chloroplast] + DGDG C32 backbone [chloroplast]

58. SLIME reaction
   [GL0501] DGDG(16:1(7Z)_16:2(7Z,10Z)) [chloroplastMembrane] -> FA 16:1(7Z) chain [chloroplast] + FA 16:2(7Z,10Z) chain [chloroplast] + DGDG C32 backbone [chloroplast]

59. SLIME reaction
   [GL0501] DGDG(16:2(7Z,10Z)/16:2(7Z,10Z)) [chloroplastMembrane] -> 2 FA 16:2(7Z,10Z) chain [chloroplast] + DGDG C32 backbone [chloroplast]

60. SLIME reaction
   [GL0501] DGDG(16:2(7Z,10Z)/16:3(7Z,10Z,13Z)) [chloroplastMembrane] -> FA 16:2(7Z,10Z) chain [chloroplast] + FA 16:3(7Z,10Z,13Z) chain [chloroplast] + DGDG C32 backbone [chloroplast]

61. SLIME reaction
   [GL0501] DGDG(18:1(9Z)_18:2(9Z,12Z)) [chloroplastMembrane] -> FA 18:1(9Z) chain [chloroplast] + FA 18:2(9Z,12Z) chain [chloroplast] + DGDG C36 backbone [chloroplast]

62. SLIME reaction
   [GL0501] DGDG(18:2(9Z,12Z)/18:2(9Z,12Z)) [chloroplastMembrane] -> 2 FA 18:2(9Z,12Z) chain [chloroplast] + DGDG C36 backbone [chloroplast]

63. SLIME reaction
   [GL0501] DGDG(18:2(9Z,12Z)_18:3(9Z,12Z,15Z)) [chloroplastMembrane] -> FA 18:2(9Z,12Z) chain [chloroplast] + FA 18:3(9Z,12Z,15Z) chain [chloroplast] + DGDG C36 backbone [chloroplast]

64. SLIME reaction
   [GL0501] DGDG(18:3(9Z,12Z,15Z)/18:3(9Z,12Z,15Z)) [chloroplastMembrane] -> 2 FA 18:3(9Z,12Z,15Z) chain [chloroplast] + DGDG C36 backbone [chloroplast]

65. SLIME reaction
   [GL0501] DGDG(16:0/18:2(9Z,12Z)), eukaryotic [chloroplastMembrane] -> FA 16:0 chain [chloroplast] + FA 18:2(9Z,12Z) chain [chloroplast] + DGDG C34 backbone [chloroplast]

66. SLIME reaction
   [GL0501] DGDG(16:0/18:3(9Z,12Z,15Z)), eukaryotic [chloroplastMembrane] -> FA 16:0 chain [chloroplast] + FA 18:3(9Z,12Z,15Z) chain [chloroplast] + DGDG C34 backbone [chloroplast]

67. SLIME reaction
   [GL0501] DGDG(18:1(9Z)/16:0), prokaryotic [chloroplastMembrane] -> FA 16:0 chain [chloroplast] + FA 18:1(9Z) chain [chloroplast] + DGDG C34 backbone [chloroplast]

68. SLIME reaction
   [GL0501] DGDG(18:1(9Z)/16:1(7Z)), prokaryotic [chloroplastMembrane] -> FA 16:1(7Z) chain [chloroplast] + FA 18:1(9Z) chain [chloroplast] + DGDG C34 backbone [chloroplast]

69. SLIME reaction
   [GL0501] DGDG(18:2(9Z,12Z)/16:0), prokaryotic [chloroplastMembrane] -> FA 16:0 chain [chloroplast] + FA 18:2(9Z,12Z) chain [chloroplast] + DGDG C34 backbone [chloroplast]

70. SLIME reaction
   [GL0501] DGDG(18:2(9Z,12Z)/16:1(7Z)), prokaryotic [chloroplastMembrane] -> FA 16:1(7Z) chain [chloroplast] + FA 18:2(9Z,12Z) chain [chloroplast] + DGDG C34 backbone [chloroplast]

71. SLIME reaction
   [GL0501] DGDG(18:1(9Z)/16:2(7Z,10Z)), prokaryotic [chloroplastMembrane] -> FA 16:2(7Z,10Z) chain [chloroplast] + FA 18:1(9Z) chain [chloroplast] + DGDG C34 backbone [chloroplast]

72. SLIME reaction
   [GL0501] DGDG(18:3(9Z,12Z,15Z)/16:0), prokaryotic [chloroplastMembrane] -> FA 16:0 chain [chloroplast] + FA 18:3(9Z,12Z,15Z) chain [chloroplast] + DGDG C34 backbone [chloroplast]

73. SLIME reaction
   [GL0501] DGDG(18:2(9Z,12Z)/16:2(7Z,10Z)), prokaryotic [chloroplastMembrane] -> FA 16:2(7Z,10Z) chain [chloroplast] + FA 18:2(9Z,12Z) chain [chloroplast] + DGDG C34 backbone [chloroplast]

74. SLIME reaction
   [GL0501] DGDG(18:2(9Z,12Z)/16:3(7Z,10Z,13Z)), prokaryotic [chloroplastMembrane] -> FA 16:3(7Z,10Z,13Z) chain [chloroplast] + FA 18:2(9Z,12Z) chain [chloroplast] + DGDG C34 backbone [chloroplast]

75. SLIME reaction
   [GL0501] DGDG(18:3(9Z,12Z,15Z)/16:2(7Z,10Z)), prokaryotic [chloroplastMembrane] -> FA 16:2(7Z,10Z) chain [chloroplast] + FA 18:3(9Z,12Z,15Z) chain [chloroplast] + DGDG C34 backbone [chloroplast]

76. SLIME reaction
   [GL0501] DGDG(18:3(9Z,12Z,15Z)/16:3(7Z,10Z,13Z)), prokaryotic [chloroplastMembrane] -> FA 16:3(7Z,10Z,13Z) chain [chloroplast] + FA 18:3(9Z,12Z,15Z) chain [chloroplast] + DGDG C34 backbone [chloroplast]

77. SLIME reaction
   [GP0401] PG(18:1(9Z)/16:0), prokaryotic [chloroplastMembrane] -> FA 16:0 chain [chloroplast] + FA 18:1(9Z) chain [chloroplast] + PG backbone [chloroplast]

78. SLIME reaction
   [GP0401] PG(18:1(9Z)/16:1(3E)), prokaryotic [chloroplastMembrane] -> FA 16:1(7Z) chain [chloroplast] + FA 18:1(9Z) chain [chloroplast] + PG backbone [chloroplast]

79. SLIME reaction
   [GP0401] PG(18:2(9Z,12Z)/16:1(3E)), prokaryotic [chloroplastMembrane] -> FA 16:1(7Z) chain [chloroplast] + FA 18:2(9Z,12Z) chain [chloroplast] + PG backbone [chloroplast]

80. SLIME reaction
   [GP0401] PG(18:3(9Z,12Z,15Z)/16:1(3E)), prokaryotic [chloroplastMembrane] -> FA 16:1(7Z) chain [chloroplast] + FA 18:3(9Z,12Z,15Z) chain [chloroplast] + PG backbone [chloroplast]

81. SLIME reaction
   [GP0501] PGP(18:1(9Z)/16:0), prokaryotic [chloroplastMembrane] -> FA 16:0 chain [chloroplast] + FA 18:1(9Z) chain [chloroplast] + PGP backbone [chloroplast]

82. SLIME reaction
   [GP1301] CDP-DG(18:1(9Z)/16:0), prokaryotic [chloroplastMembrane] -> FA 16:0 chain [chloroplast] + FA 18:1(9Z) chain [chloroplast] + CDP-DG C34 backbone [chloroplast]

83. SLIME reaction
   [GL0501] SQDG(16:0/18:2(9Z,12Z)), eukaryotic [chloroplastMembrane] -> FA 16:0 chain [chloroplast] + FA 18:2(9Z,12Z) chain [chloroplast] + SQDG backbone [chloroplast]

84. SLIME reaction
   [GL0501] SQDG(16:0/18:3(9Z,12Z,15Z)), eukaryotic [chloroplastMembrane] -> FA 16:0 chain [chloroplast] + FA 18:3(9Z,12Z,15Z) chain [chloroplast] + SQDG backbone [chloroplast]

85. SLIME reaction
   [GL0501] SQDG(18:1(9Z)/16:0), prokaryotic [chloroplastMembrane] -> FA 16:0 chain [chloroplast] + FA 18:1(9Z) chain [chloroplast] + SQDG backbone [chloroplast]

86. SLIME reaction
   [GL0501] SQDG(18:2(9Z,12Z)/16:0), prokaryotic [chloroplastMembrane] -> FA 16:0 chain [chloroplast] + FA 18:2(9Z,12Z) chain [chloroplast] + SQDG backbone [chloroplast]

87. SLIME reaction
   [GL0501] SQDG(18:3(9Z,12Z,15Z)/16:0), prokaryotic [chloroplastMembrane] -> FA 16:0 chain [chloroplast] + FA 18:3(9Z,12Z,15Z) chain [chloroplast] + SQDG backbone [chloroplast]

88. SLIME reaction
   [GL0401] MGMG(0:0/16:2(7Z,10Z)) -> FA 16:2(7Z,10Z) chain + MGMG backbone  (chloroplast)

89. SLIME reaction
   [GL0401] MGMG(0:0/16:3(7Z,10Z,13Z)) -> FA 16:3(7Z,10Z,13Z) chain + MGMG backbone  (chloroplast)

90. SLIME reaction
   [GL0401] MGMG(0:0/18:2(9Z,12Z)) -> FA 18:2(9Z,12Z) chain + MGMG backbone  (chloroplast)

91. SLIME reaction
   [GL0401] MGMG(0:0/18:3(9Z,12Z,15Z)) -> FA 18:3(9Z,12Z,15Z) chain + MGMG backbone  (chloroplast)

92. SLIME reaction
   [GL0201] DG(16:1(7Z)_16:0) [chloroplastMembrane] -> FA 16:0 chain [chloroplast] + FA 16:1(7Z) chain [chloroplast] + DG backbone [chloroplast]

93. SLIME reaction
   [GL0201] DG(16:1(7Z)/16:1(7Z)) [chloroplastMembrane] -> 2 FA 16:1(7Z) chain [chloroplast] + DG backbone [chloroplast]

94. SLIME reaction
   [GL0201] DG(16:1(7Z)_16:2(7Z,10Z)) [chloroplastMembrane] -> FA 16:1(7Z) chain [chloroplast] + FA 16:2(7Z,10Z) chain [chloroplast] + DG backbone [chloroplast]

95. SLIME reaction
   [GL0201] DG(16:2(7Z,10Z)/16:2(7Z,10Z)) [chloroplastMembrane] -> 2 FA 16:2(7Z,10Z) chain [chloroplast] + DG backbone [chloroplast]

96. SLIME reaction
   [GL0201] DG(16:2(7Z,10Z)/16:3(7Z,10Z,13Z)) [chloroplastMembrane] -> FA 16:2(7Z,10Z) chain [chloroplast] + FA 16:3(7Z,10Z,13Z) chain [chloroplast] + DG backbone [chloroplast]

97. SLIME reaction
   [GL0201] DG(18:2(9Z,12Z)_18:3(9Z,12Z,15Z)) [chloroplastMembrane] -> FA 18:2(9Z,12Z) chain [chloroplast] + FA 18:3(9Z,12Z,15Z) chain [chloroplast] + DG backbone [chloroplast]

98. SLIME reaction
   [GL0201] DG(18:3(9Z,12Z,15Z)/18:3(9Z,12Z,15Z)) [chloroplastMembrane] -> 2 FA 18:3(9Z,12Z,15Z) chain [chloroplast] + DG backbone [chloroplast]

99. SLIME reaction
   [GL0201] DG(16:0/18:3(9Z,12Z,15Z)), eukaryotic [chloroplastMembrane] -> FA 16:0 chain [chloroplast] + FA 18:3(9Z,12Z,15Z) chain [chloroplast] + DG backbone [chloroplast]

100. SLIME reaction
   [GL0201] DG(18:1(9Z)/16:1(7Z)), prokaryotic [chloroplastMembrane] -> FA 16:1(7Z) chain [chloroplast] + FA 18:1(9Z) chain [chloroplast] + DG backbone [chloroplast]

101. SLIME reaction
   [GL0201] DG(18:1(9Z)/16:2(7Z,10Z)), prokaryotic [chloroplastMembrane] -> FA 16:2(7Z,10Z) chain [chloroplast] + FA 18:1(9Z) chain [chloroplast] + DG backbone [chloroplast]

102. SLIME reaction
   [GL0201] DG(18:2(9Z,12Z)/16:1(7Z)), prokaryotic [chloroplastMembrane] -> FA 16:1(7Z) chain [chloroplast] + FA 18:2(9Z,12Z) chain [chloroplast] + DG backbone [chloroplast]

103. SLIME reaction
   [GL0201] DG(18:2(9Z,12Z)/16:2(7Z,10Z)), prokaryotic [chloroplastMembrane] -> FA 16:2(7Z,10Z) chain [chloroplast] + FA 18:2(9Z,12Z) chain [chloroplast] + DG backbone [chloroplast]

104. SLIME reaction
   [GL0201] DG(18:2(9Z,12Z)/16:3(7Z,10Z,13Z)), prokaryotic [chloroplastMembrane] -> FA 16:3(7Z,10Z,13Z) chain [chloroplast] + FA 18:2(9Z,12Z) chain [chloroplast] + DG backbone [chloroplast]

105. SLIME reaction
   [GL0201] DG(18:3(9Z,12Z,15Z)/16:2(7Z,10Z)), prokaryotic [chloroplastMembrane] -> FA 16:2(7Z,10Z) chain [chloroplast] + FA 18:3(9Z,12Z,15Z) chain [chloroplast] + DG backbone [chloroplast]

106. SLIME reaction
   [GL0201] DG(18:3(9Z,12Z,15Z)/16:3(7Z,10Z,13Z)), prokaryotic [chloroplastMembrane] -> FA 16:3(7Z,10Z,13Z) chain [chloroplast] + FA 18:3(9Z,12Z,15Z) chain [chloroplast] + DG backbone [chloroplast]

107. SLIME reaction
   [GL0301] TG(16:0/16:0/16:0) [plastoglobuli] -> 3 FA 16:0 chain [chloroplast] + TG backbone [chloroplast]

108. SLIME reaction
   TG backbone + TG backbone + TG backbone + TG backbone -> TG backbone  (chloroplast)

109. SLIME reaction
   [GL0301] TG(16:0_16:0_16:1(7Z)) [plastoglobuli] -> 2 FA 16:0 chain [chloroplast] + FA 16:1(7Z) chain [chloroplast] + TG backbone [chloroplast]

110. SLIME reaction
   [GL0301] TG(16:0_16:1(7Z)_16:1(7Z)) [plastoglobuli] -> FA 16:0 chain [chloroplast] + 2 FA 16:1(7Z) chain [chloroplast] + TG backbone [chloroplast]

111. SLIME reaction
   [GL0301] TG(16:0/16:0/16:2(7Z,10Z)) [plastoglobuli] -> 2 FA 16:0 chain [chloroplast] + FA 16:2(7Z,10Z) chain [chloroplast] + TG backbone [chloroplast]

112. SLIME reaction
   [GL0301] TG(16:0_16:1(7Z)_16:2(7Z,10Z)) [plastoglobuli] -> FA 16:0 chain [chloroplast] + FA 16:1(7Z) chain [chloroplast] + FA 16:2(7Z,10Z) chain [chloroplast] + TG backbone [chloroplast]